Cardiolipin Biosynthesis CL(i-15:0/i-15:0/i-16:0/i-18:0) (PW539803)

Organism: Mus musculus
Category: Metabolic
Propagated by homology from PW451786

Summary:
Cardiolipin (CL) is an important component of the inner mitochondrial membrane where it constitutes about 20% of the total lipid composition. It is essential for the optimal function of numerous enzymes that are involved in mitochondrial energy metabolism (Wikipedia). Cardiolipin biosynthesis occurs mainly in the mitochondria, but there also exists an alternative synthesis route for CDP-diacylglycerol that takes place in the endoplasmic reticulum. This second route may supplement this pathway. All membrane-localized enzymes are coloured dark green in the image. First, dihydroxyacetone phosphate (or glycerone phosphate) from glycolysis is used by the cytosolic enzyme glycerol-3-phosphate dehydrogenase [NAD(+)] to synthesize sn-glycerol 3-phosphate. Second, the mitochondrial outer membrane enzyme glycerol-3-phosphate acyltransferase esterifies an acyl-group to the sn-1 position of sn-glycerol 3-phosphate to form 1-acyl-sn-glycerol 3-phosphate (lysophosphatidic acid or LPA). Third, the enzyme 1-acyl-sn-glycerol-3-phosphate acyltransferase converts LPA into phosphatidic acid (PA or 1,2-diacyl-sn-glycerol 3-phosphate) by esterifying an acyl-group to the sn-2 position of the glycerol backbone. PA is then transferred to the inner mitochondrial membrane to continue cardiolipin synthesis. Fourth, magnesium-dependent phosphatidate cytidylyltransferase catalyzes the conversion of PA into CDP-diacylglycerol. Fifth, CDP-diacylglycerol--glycerol-3-phosphate 3-phosphatidyltransferase synthesizes phosphatidylglycerophosphate (PGP). Sixth, phosphatidylglycerophosphatase and protein-tyrosine phosphatase dephosphorylates PGP to form phosphatidylglycerol (PG). Last, cardiolipin synthase catalyzes the synthesis of cardiolipin by transferring a phosphatidyl group from a second CDP-diacylglycerol to PG. It requires a divalent metal cation cofactor.

Proteins:
Glycerol-3-phosphate dehydrogenase [NAD(+)], cytoplasmic (Gpd1, P13707); Glycerol-3-phosphate dehydrogenase [NAD(+)], cytoplasmic (Gpd1, Q5DTS5); 1-Acyl-sn-glycerol-3-phosphate acyltransferase epsilon (Agpat5, Q9D1E8); 1-acyl-sn-glycerol-3-phosphate acyltransferase epsilon (Agpat5, Q8CGN6); Phosphatidate cytidylyltransferase 2 (Cds2, Q99L43); Phosphatidate cytidylyltransferase 2 (Cds2, Q6NSU1); CDP-diacylglycerol--glycerol-3-phosphate 3-phosphatidyltransferase, mitochondrial (Pgs1, Q8BHF7); CDP-diacylglycerol--glycerol-3-phosphate 3-phosphatidyltransferase, mitochondrial (Pgs1, Q8R4R7); Phosphatidylglycerophosphatase and protein-tyrosine phosphatase 1 (Ptpmt1, Q66GT5); Phosphatidylglycerophosphatase and protein-tyrosine phosphatase 1 (Ptpmt1, Q9D622); Glycerol-3-phosphate acyltransferase; Cardiolipin synthase

Genes in the diagram:
Gpam, Crls1

Metabolites:
CDP-DG(i-15:0/i-15:0); CDP-DG(i-16:0/i-18:0); Coenzyme A; Cytidine monophosphate; Cytidine triphosphate; Dihydroxyacetone phosphate; Glycerol 3-phosphate; Hydrogen Ion; Isopentadecanoyl-CoA; LysoPA(i-15:0/0:0); NAD; NADH; PA(i-15:0/i-15:0); PG(16:0/16:0); Phosphate; Pyrophosphate; Water

Reactions among these elements:
1. Dihydroxyacetone phosphate + NADH => Glycerol 3-phosphate + NAD; catalyst: Glycerol-3-phosphate dehydrogenase [NAD(+)], cytoplasmic (Gpd1)
2. Isopentadecanoyl-CoA + Glycerol 3-phosphate => Coenzyme A + LysoPA(i-15:0/0:0); catalyst: Glycerol-3-phosphate acyltransferase